Prevotella_SEED_model (itsamit/BovineGut): Phenylalanine, tyrosine and tryptophan biosynthesis
Organism: an organism or community that the file does not name
20 reactions and 18 genes.
The model file names no subsystems; reactions are grouped by the subsystem or pathway that their identifiers have in BiGG, VMH, KEGG or MetaCyc, so a group may be only a fragment of its pathway.

- ATP + Shikimate ⇌ ADP + H+ + 3-phosphoshikimate in the cytosol_0. ATP:shikimate 3-phosphotransferase (EC 2.7.1.71), encoded by fig|6666666.670881.peg.2744.
- 3-phosphoshikimate + Phosphoenolpyruvate → 5-O--1-Carboxyvinyl-3-phosphoshikimate + Phosphate in the cytosol_0. Phosphoenolpyruvate 3 phosphoshikimate 5 O 1 carboxyvinyl transferase (EC 2.5.1.19), encoded by unknown gene.
- 5-O--1-Carboxyvinyl-3-phosphoshikimate → Phosphate + Chorismate in the cytosol_0. 5 O 1 Carboxyvinyl 3 phosphoshikimate phosphate lyase chorismate forming (EC 4.2.3.5), encoded by fig|6666666.670881.peg.558.
- L-Glutamine + Chorismate → Pyruvate + L-Glutamate + H+ + Anthranilate in the cytosol_0. Chorismate pyruvate-lyase (amino-accepting) (EC 4.1.3.27), encoded by fig|6666666.670881.peg.1530 and fig|6666666.670881.peg.1531.
- Anthranilate + PRPP → PPi + H+ + N-5-phosphoribosyl-anthranilate in the cytosol_0. N 5 Phospho D ribosylanthranilate pyrophosphate phosphoribosyl transferase (EC 2.4.2.18), encoded by fig|6666666.670881.peg.1532.
- N-5-phosphoribosyl-anthranilate ⇌ 1-(2-carboxyphenylamino)-1-deoxyribulose 5-phosphate in the cytosol_0. N-(5-Phospho-beta-D-ribosyl)anthranilate ketol-isomerase (EC 5.3.1.24), encoded by fig|6666666.670881.peg.1534.
- H+ + 1-(2-carboxyphenylamino)-1-deoxyribulose 5-phosphate → H2O + CO2 + Indoleglycerol phosphate in the cytosol_0. 1 2 Carboxyphenylamino 1 deoxy D ribulose 5 phosphate carboxy lyasecyclizing (EC 4.1.1.48), encoded by fig|6666666.670881.peg.1533.
- Indoleglycerol phosphate ⇌ Glyceraldehyde3-phosphate + indol in the cytosol_0. 1S 2R 1 C indol 3 ylglycerol 3 phosphate D glyceraldehyde 3 phosphate lyase (EC 4.1.2.8, 4.2.1.20), encoded by fig|6666666.670881.peg.1529 and fig|6666666.670881.peg.1535.
- L-Serine + indol → H2O + L-Tryptophan in the cytosol_0. L serine hydro lyase adding indole L tryptophan forming (EC 4.2.1.122, 4.2.1.20), encoded by fig|6666666.670881.peg.1535 and fig|6666666.670881.peg.1529.
- NH3 + Chorismate → H2O + Pyruvate + H+ + Anthranilate in the cytosol_0. chorismate pyruvate lyase amino accepting anthranilate forming (EC 4.1.3.27), encoded by fig|6666666.670881.peg.1531 and fig|6666666.670881.peg.1530.
- Chorismate → Prephenate in the cytosol_0. Chorismate pyruvatemutase (EC 5.4.99.5), encoded by unknown gene.
- NAD + Prephenate → NADH + CO2 + p-hydroxyphenylpyruvate in the cytosol_0. Prephenate:NAD+ oxidoreductase(decarboxylating) (EC 1.3.1.12), encoded by fig|6666666.670881.peg.1237.
- NADP + Prephenate → NADPH + CO2 + p-hydroxyphenylpyruvate in the cytosol_0. Prephenate:NADP+ oxidoreductase(decarboxylating) (EC 1.3.1.13), encoded by fig|6666666.670881.peg.1237.
- H+ + Prephenate → H2O + CO2 + Phenylpyruvate in the cytosol_0. prephenate hydro lyase decarboxylating phenylpyruvate forming (EC 4.2.1.51, 4.2.1.91), encoded by fig|6666666.670881.peg.286 or fig|6666666.670881.peg.1240.
- Oxaloacetate + Pretyrosine ⇌ L-Aspartate + Prephenate in the cytosol_0. L arogenate 2 oxoglutarate aminotransferase (EC 2.6.1.57, 2.6.1.78), encoded by fig|6666666.670881.peg.1239 or fig|6666666.670881.peg.3043.
- NADP + Shikimate ⇌ NADPH + H+ + 3-Dehydroshikimate in the cytosol_0. Shikimate NADP plus 3 oxidoreductase (EC 1.1.1.25, 1.1.1.282), encoded by fig|6666666.670881.peg.748.
- H+ + Pretyrosine → H2O + CO2 + L-Phenylalanine in the cytosol_0. L arogenate hydro lyase decarboxylating L phenylalanine forming (EC 4.2.1.51, 4.2.1.91), encoded by fig|6666666.670881.peg.286.
- H2O + Phosphoenolpyruvate + D-Erythrose4-phosphate → Phosphate + DAHP in the cytosol_0. Phosphoenolpyruvate D erythrose 4 phosphate C 1 carboxyvinyltransferase phosphate hydrolysing 2 carboxy 2 oxoethyl forming (EC 2.5.1.54, 4.1.2.15), encoded by unknown gene and fig|6666666.670881.peg.1238 and unknown gene.
- DAHP → Phosphate + 5-Dehydroquinate in the cytosol_0. 2 Dehydro 3 deoxy D arabino heptonate 7 phosphate phosphate lyase cyclyzing (EC 4.2.3.4), encoded by fig|6666666.670881.peg.1771.
- 5-Dehydroquinate → H2O + 3-Dehydroshikimate in the cytosol_0. 3-Dehydroquinate hydro-lyase (EC 4.2.1.10), encoded by fig|6666666.670881.peg.2399.